D-Glutamine and D-glutamate metabolism in Clostridium novyi NT
Subsystem of KBase model GCF_000014125.1, a genome-scale metabolic model of Clostridium novyi NT. It holds 3 reactions and 3 genes.
The model file names no subsystems; reactions are grouped by the subsystem or pathway that their identifiers have in BiGG, VMH, KEGG or MetaCyc, so a group may be only a fragment of its pathway.

reaction | equation | compartment | EC | gene rule | PMID
UDP-N-acetylmuramate:L-alanine ligase (ADP-forming) | ATP + L-Alanine + UDP-MurNAc => ADP + Phosphate + H+ + UDP-N-acetylmuramoyl-L-alanine | cytosol | 6.3.2.8 | murC | -
UDP-N-acetylmuramoyl-L-alanine:D-glutamate ligase(ADP-forming) | ATP + D-Glutamate + UDP-N-acetylmuramoyl-L-alanine => ADP + Phosphate + H+ + UDP-N-acetylmuramoyl-L-alanyl-D-glutamate | cytosol | 6.3.2.9 | murD | -
glutamate racemase | L-Glutamate <=> D-Glutamate | cytosol | 5.1.1.3 | murI | -